dTDP-sibirosamine biosynthesis in an organism or community that the file does not name
Subsystem of GCA_900106755.1 (dienerlab/2026_strain_course), a genome-scale metabolic model of an organism or community that the file does not name. It holds 3 reactions and 3 genes.

1. dTTP:alpha-D-glucose-1-phosphate thymidylyltransferase, EC 2.7.7.24
   Glucose-1-phosphate + TTP <-> PPi + dTDPglucose  (cytosol)
   Genes: FNNN01000002_1_183 or FNNN01000003_1_228
   KEGG R02328; MetaNetX MNXR99846

2. dTDPglucose 4,6-hydro-lyase, EC 4.2.1.46
   dTDPglucose -> H2O + dTDP-4-oxo-6-deoxy-D-glucose  (cytosol)
   Genes: FNNN01000002_1_184
   KEGG R06513; MetaNetX MNXR104761

3. dTDP-4-dehydro-6-deoxy-D-glucose 3,5-epimerase, EC 5.1.3.13
   dTDP-4-oxo-6-deoxy-D-glucose <-> dTDP-4-oxo-L-rhamnose  (cytosol)
   KEGG R06514; MetaNetX MNXR104759

Genes: FNNN01000002_1_183, FNNN01000003_1_228, FNNN01000002_1_184